Ubiquinone and other terpenoid-quinone biosynthesis - Corynebacterium ulcerans BR-AD22
KEGG pathway cul00130
Organism: Corynebacterium ulcerans BR-AD22 (Prokaryotes > Bacteria > Actinomycetota > Corynebacterium)
The steps and any description are KEGG's general ones. This genome's genes are matched to them by orthology.
Class: Metabolism > Metabolism of cofactors and vitamins

## Menaquinone biosynthesis, chorismate (+ polyprenyl-PP) => menaquinol (module M00116, partly present)
1) Chorismate <=> Isochorismate (R01717, EC 5.4.4.2). Catalysed by isochorismate synthase: entC (CULC22_00966).
2) Isochorismate => 2-Succinyl-5-enolpyruvyl-6-hydroxy-3-cyclohexene-1-carboxylate. Isochorismate + 2-Oxoglutarate <=> 2-Succinyl-5-enolpyruvyl-6-hydroxy-3-cyclohexene-1-carboxylate + CO2 (R08165, EC 2.2.1.9). Catalysed by 2-succinyl-5-enolpyruvyl-6-hydroxy-3-cyclohexene-1-carboxylate synthase: menD (CULC22_00347).
3) 2-Succinyl-5-enolpyruvyl-6-hydroxy-3-cyclohexene-1-carboxylate => (1R,6R)-6-Hydroxy-2-succinylcyclohexa-2,4-diene-1-carboxylate. Reaction R08166. No gene is listed for this step.
4) (1R,6R)-6-Hydroxy-2-succinylcyclohexa-2,4-diene-1-carboxylate => 2-Succinylbenzoate. 2-Succinylbenzoate + H2O <=> (1R,6R)-6-Hydroxy-2-succinylcyclohexa-2,4-diene-1-carboxylate (R04031, EC 4.2.1.113). Catalysed by o-succinylbenzoate synthase: menC (CULC22_00346).
5) 2-Succinylbenzoate => 2-Succinylbenzoyl-CoA. ATP + 2-Succinylbenzoate + CoA <=> AMP + Diphosphate + 2-Succinylbenzoyl-CoA (R04030, EC 6.2.1.26). Catalysed by o-succinylbenzoate---CoA ligase: menE (CULC22_00342).
6) 2-Succinylbenzoyl-CoA <=> 1,4-Dihydroxy-2-naphthoyl-CoA. 2-Succinylbenzoyl-CoA <=> 1,4-Dihydroxy-2-naphthoyl-CoA + H2O (R07263, EC 4.1.3.36). Catalysed by naphthoate synthase: menB (CULC22_00343).
7) 1,4-Dihydroxy-2-naphthoyl-CoA => 1,4-Dihydroxy-2-naphthoate. Reaction R07262. No gene is listed for this step.
8) 1,4-Dihydroxy-2-naphthoate + all-trans-Polyprenyl diphosphate => Demethylmenaquinol. all-trans-Polyprenyl diphosphate + 1,4-Dihydroxy-2-naphthoate <=> Demethylmenaquinol + Diphosphate + CO2 (R10757, EC 2.5.1.74). Catalysed by 1,4-dihydroxy-2-naphthoate polyprenyltransferase: menA (CULC22_00341).
9) Demethylmenaquinol => Menaquinol. Demethylmenaquinol + S-Adenosyl-L-methionine <=> Menaquinol + S-Adenosyl-L-homocysteine (R09736, EC 2.1.1.163). Catalysed by demethylmenaquinone methyltransferase / 2-methoxy-6-polyprenyl-1,4-benzoquinol methylase: ubiE (CULC22_00350).

## Further reactions
* 2-Methoxy-6-all-trans-polyprenyl-1,4-benzoquinol => 5-Methoxy-2-methyl-3-(all-trans-polyprenyl)benzene-1,4-diol. S-Adenosyl-L-methionine + 2-Methoxy-6-all-trans-polyprenyl-1,4-benzoquinol <=> S-Adenosyl-L-homocysteine + 5-Methoxy-2-methyl-3-(all-trans-polyprenyl)benzene-1,4-diol (R09737, EC 2.1.1.201). Catalysed by demethylmenaquinone methyltransferase / 2-methoxy-6-polyprenyl-1,4-benzoquinol methylase: ubiE.
* 2-Polyprenyl-6-methoxy-1,4-benzoquinone + S-Adenosyl-L-methionine <=> 2-Polyprenyl-3-methyl-6-methoxy-1,4-benzoquinone + S-Adenosyl-L-homocysteine (R08774). Catalysed by demethylmenaquinone methyltransferase / 2-methoxy-6-polyprenyl-1,4-benzoquinol methylase: ubiE.
